One subsystem of SRR9220208.asm1 (Gibbons-Lab/2021_microbiome_course_data), a genome-scale metabolic model of an organism or community that the file does not name: 17 reactions and 11 genes.
The model file names no subsystems; reactions are grouped by the subsystem or pathway that their identifiers have in BiGG, VMH, KEGG or MetaCyc, so a group may be only a fragment of its pathway.

reaction | equation | compartment | EC | gene rule | PMID
Alpha amylase | Starch -> Dextrin | extracellular space | 3.2.1.1 | k141_56_28 | -
Aldehyde dehydrogenase  propanal  NAD | H2O + NAD+ + Propanal -> 2 H+ + NADH + Propionate (n-C3:0) | cytosol | - | k141_12_103 | -
Aldehyde dehydrogenase  aminoacetaldehyde  NAD | Aminoacetaldehyde C2H5NO + H2O + NAD+ -> Glycine + 2 H+ + NADH | cytosol | - | k141_12_103 | -
Aldehyde dehydrogenase  methylmalonate semialdehyde  NAD | H2O + S Methylmalonate semialdehyde + NAD+ -> 2 H+ + Methylmalonate + NADH | cytosol | - | k141_12_103 | -
Aldehyde dehydrogenase  hexanal  NAD | H2O + Hexanal + NAD+ -> 2 H+ + Hexanoate (n-C6:0) + NADH | cytosol | 1.2.1.3, 1.2.1.36, 1.2.1.48, 1.2.1.5 | k141_12_103 | -
Arabinose reductase | L-Arabinose + H+ + NADPH <-> L Arabinitol + NADP+ | cytosol | 1.1.1.2, 1.1.1.21 | k141_12_7 | -
Beta glucosidase  cellobiose | Cellobiose + H2O -> 2 D-Glucose | extracellular space | 3.2.1.21, 3.2.1.74 | k141_44_24 or k141_51_11 | -
Beta glucosidase  methyl alpha D glucoside | H2O + Alpha Methyl D glucoside -> D-Glucose + Methanol | extracellular space | 3.2.1.21 | k141_51_11 | -
Beta glucosidase | H2O + Beta Methylglucoside -> D-Glucose + Methanol | extracellular space | 3.2.1.21 | k141_51_11 | -
FORAMD | Formamide + H2O -> Formate + Ammonium | cytosol | 3.5.1.49 | k141_69_52 | -
Glyoxalate carboligase | 2 Glyoxylate + H+ -> 2 Hydroxy 3 oxopropanoate + CO2 | cytosol | 4.1.1.47 | - | -
2 hydroxy 3 oxopropionate reductase  NAD | (R)-Glycerate + NAD+ <-> 2 Hydroxy 3 oxopropanoate + H+ + NADH | cytosol | 1.1.1.60 | k141_37_17 | -
Inositol catabolic reactions  lumped | 2-Inosose + ATP -> ADP + Dihydroxyacetone phosphate + 2 H+ + Malonate semialdehyde | cytosol | - | k141_86_5 | -
Methyl cis aconitase | 2-Methylcitrate <-> Methylisocitrate | cytosol | - | - | -
B phosphoglucomutase | Beta D glucose 6 phosphate <-> Beta D Glucose 1 phosphate | cytosol | 5.4.2.6 | k141_92_3 | -
Salicin 6 phosphate glucohydrolase | H2O + Salicin 6-phosphate -> 2 Hydroxymethyl phenol + D-Glucose 6-phosphate | cytosol | 3.2.1.86 | k141_15_14 or k141_51_11 | -
Tartrate decarboxylase | H+ + L-tartrate -> CO2 + (R)-Glycerate | cytosol | 4.1.1.73 | k141_75_34 | -

Subsystem: Carbohydrates and related molecules